Nucleotide interconversion in Yersinia enterocolitica subsp palearctica 105 5Rr
Subsystem of AGORA2 Yersinia enterocolitica subsp palearctica 105 5Rr, a genome-scale metabolic model of Yersinia enterocolitica subsp palearctica 105 5Rr, version 2.01. It holds 86 reactions and 69 genes.

1. 2,3-Cyclic UMP 3-nucleotidohydrolase (23PDE2), EC 3.1.4.16
   2,3-cyclic UMP(1-) + H2O => 3-UMP(2-) + H+  (cytosol)
   Genes: YE105_RS02270 or WP_032904386.1
   MetaNetX MNXR34

2. 2,3-Cyclic CMP 3-nucleotidohydrolase (23PDE4), EC 3.1.4.16
   2,3-Cyclic CMP + H2O => 3-cmp + H+  (cytosol)
   Genes: WP_032904386.1 or YE105_RS02270
   MetaNetX MNXR35

3. 2,3-Cyclic AMP 3-nucleotidohydrolase (23PDE7), EC 3.1.4.16
   2,3-Cyclic AMP + H2O => 3-AMP(2-) + H+  (cytosol)
   Genes: YE105_RS02270 or WP_032904386.1
   MetaNetX MNXR36

4. 2,3-Cyclic GMP 3-nucleotidohydrolase (23PDE9), EC 3.1.4.16
   2,3-Cyclic GMP + H2O => 3-GMP + H+  (cytosol)
   Genes: YE105_RS02270 or WP_032904386.1
   MetaNetX MNXR37

5. Adenylate Kinase (ADK1), EC 2.7.4.3
   AMP + ATP <=> 2 ADP  (cytosol)
   Genes: 994476.3.1248_17.peg
   Rhea 12976; KEGG R00127; MetaNetX MNXR95450

6. Adentylate Kinase (GTP) (ADK3), EC 2.7.4.10, 2.7.4.4
   AMP + GTP <=> ADP + GDP  (cytosol)
   Genes: 994476.3.1248_17.peg
   MetaNetX MNXR95452

7. Adenylate Cyclase (ADNCYC), EC 4.6.1.1
   ATP => 3,5-cyclic AMP(1-) + Diphosphate  (cytosol)
   Genes: (WP_005166106.1 or WP_005158895.1 or YE105_RS07370 or YE105_RS17695 or YE105_RS01020) or (WP_005158895.1 or WP_005166106.1 or YE105_RS07370 or YE105_RS17695 or YE105_RS01020) or WP_013649876.1
   Rhea 15392; KEGG R00089; MetaNetX MNXR95444

8. 3, 5-Cyclic-Nucleotide Phosphodiesterase (PDE1), EC 3.1.4.17, 3.1.4.53
   3,5-cyclic AMP(1-) + H2O => AMP + H+  (cytosol)
   Genes: WP_013649503.1 or YE105_RS06785 or YE105_RS17635
   Rhea 25280; KEGG R00191; MetaNetX MNXR95886

9. ADPribose Diphosphatase (ADPRDP), EC 3.6.1.13
   ADPribose + H2O => AMP + 2 H+ + alpha-D-Ribose 5-phosphate  (cytosol)
   Genes: YE105_RS17645 or WP_013650128.1
   MetaNetX MNXR95480

10. Adenosine Monophosphate Deaminase (AMPDA), EC 3.5.4.17, 3.5.4.6
   AMP + H2O + H+ => IMP + Ammonium  (cytosol)
   Genes: YE105_RS11265
   Rhea 14780; KEGG R00181; MetaNetX MNXR95824

11. Adenylosuccinate Synthase (ADSS), EC 6.3.4.4
   L-aspartate + GTP + IMP => N6-(1,2-Dicarboxyethyl)-AMP + GDP + 2 H+ + phosphate  (cytosol)
   Genes: 994476.3.424.peg
   Rhea 15756; KEGG R01135; MetaNetX MNXR95495

12. IMP Dehydrogenase (IMPD), EC 1.1.1.205
   H2O + IMP + NAD+ => H+ + NADH + Xanthosine 5-phosphate  (cytosol)
   Genes: 994476.3.3284_19.peg
   Rhea 11711; KEGG R01130; MetaNetX MNXR100830

13. GMP Synthase (GMPS2), EC 6.3.5.2
   ATP + L-glutamine + H2O + Xanthosine 5-phosphate => AMP + L-glutamate + GMP + 2 H+ + Diphosphate  (cytosol)
   Genes: 994476.3.3286_17.peg
   Rhea 11683; KEGG R01231; MetaNetX MNXR100384

14. Guanylate Kinase (GMP:ATP) (GK1), EC 2.7.4.8
   ATP + GMP <=> ADP + GDP  (cytosol)
   Genes: (YE105_RS02610 or WP_004704191.1 or YE105_RS00260) or (YE105_RS02610 or WP_004704191.1 or YE105_RS00260)
   Rhea 20783; KEGG R00332; MetaNetX MNXR100144

15. guanylate kinase (GMPdATP) (GK2), EC 2.7.4.8
   dATP + GMP <=> dADP + GDP  (cytosol)
   Genes: YE105_RS02610 or YE105_RS00260 or WP_004704191.1
   MetaNetX MNXR69139

16. adenylate kinase (dATP) (ADK7)
   AMP + dATP <=> ADP + dADP  (cytosol)
   Genes: 994476.3.1248_17.peg

17. Nucleoside-Diphosphate Kinase (ATP:dADP) (NDPK8), EC 2.7.4.6
   ATP + dADP <=> ADP + dATP  (cytosol)
   Genes: YE105_RS15925 or WP_005159537.1
   Rhea 27677; KEGG R01137; MetaNetX MNXR101940

18. ATP:AMP Phosphotransferase Ec:2.7.4.11 (r0345)
   ATP + dAMP(2-) <=> ADP + dADP  (cytosol)
   Genes: WP_005158184.1 or YE105_RS06180
   MetaNetX MNXR68634

19. GMP Reductase (GMPR), EC 1.7.1.7
   GMP + 2 H+ + NADPH => IMP + NADP+ + Ammonium  (cytosol)
   Genes: 994476.3.838.peg
   Rhea 17188; KEGG R01134; MetaNetX MNXR100382

20. 5-Nucleotidase (GMP) (NTD9), EC 3.1.3.5
   GMP + H2O => Guanosine + phosphate  (cytosol)
   Genes: YE105_RS06250
   Rhea 27717; KEGG R01227; MetaNetX MNXR100381

21. Guanosine ribohydrolase (GNNUC), EC 3.2.2.1
   Guanosine + H2O => Guanine + D-ribose  (cytosol)
   Genes: YE105_RS17040
   MetaNetX MNXR69180

22. guanosine kinase (GSNK), EC 2.7.1.73
   ATP + Guanosine => ADP + GMP + H+  (cytosol)
   Genes: YE105_RS06235
   MetaNetX MNXR2817

23. Guanosine Aminohydrolase (r1384), EC 3.5.4.15
   Guanosine + H2O + H+ <=> Ammonium + xanthosine  (cytosol)
   Genes: YE105_RS07965
   KEGG R02145; MetaNetX MNXR105466

24. Purine-Nucleoside Phosphorylase (Xanthosine) (PUNP7), EC 2.4.2.-, 2.4.2.1
   phosphate + xanthosine <=> alpha-D-Ribose 1-phosphate + Xanthine  (cytosol)
   Genes: YE105_RS03105 or WP_005159070.1
   Rhea 27641; KEGG R02297; MetaNetX MNXR103349

25. Purine-Nucleoside Phosphorylase (Adenosine) (PUNP1), EC 2.4.2.1
   Adenosine + phosphate <=> Adenine + alpha-D-Ribose 1-phosphate  (cytosol)
   Genes: YE105_RS03105 or WP_005159070.1
   Rhea 27645; KEGG R01561; MetaNetX MNXR103343

26. Xanthosine hydrolase (XTSNH), EC 3.2.2.8
   H2O + xanthosine => D-ribose + Xanthine  (cytosol)
   Genes: YE105_RS17040
   MetaNetX MNXR70077

27. 5-Nucleotidase (XMP) (NTD10), EC 3.1.3.5
   H2O + Xanthosine 5-phosphate => phosphate + xanthosine  (cytosol)
   Genes: YE105_RS06250
   Rhea 28533; KEGG R02719; MetaNetX MNXR102029

28. AMP nucleosidase (AMPN), EC 3.2.2.4
   AMP + H2O => Adenine + alpha-D-Ribose 5-phosphate  (cytosol)
   Genes: YE105_RS11235 or WP_013649896.1
   MetaNetX MNXR68363

29. Ap4A hydrolase (AP4AH), EC 3.6.1.41
   P(1),P(4)-bis(5-adenosyl) tetraphosphate(4-) + H2O => 2 ADP + 2 H+  (cytosol)
   Genes: YE105_RS03355
   MetaNetX MNXR734

30. 3, 5-Bisphosphate Nucleotidase (BPNT), EC 3.1.3.7, 3.1.3.97
   H2O + adenosine 3,5-bismonophosphate(4-) => AMP + phosphate  (cytosol)
   Genes: YE105_RS02275
   Rhea 10043; KEGG R00188; MetaNetX MNXR96321

31. 3,5-Cyclic-nucleotide 5-nucleotidohydrolase (CNNH)
   3,5-Cyclic nucleotide + H2O <=> Nucleoside 5-phosphate  (cytosol)
   Genes: YE105_RS06785 or WP_013649503.1 or YE105_RS17635

32. ATPcytidine 5-Phosphotransferase (CYTDK1), EC 2.7.1.213, 2.7.1.48
   ATP + Cytidine => ADP + CMP + H+  (cytosol)
   Genes: YE105_RS07875 or WP_005162352.1
   Rhea 24677; KEGG R00513; MetaNetX MNXR97041

33. cytidine kinase (GTP) (CYTDK2), EC 2.7.1.213, 2.7.1.48
   Cytidine + GTP => CMP + GDP + H+  (cytosol)
   Genes: YE105_RS07875 or WP_005162352.1
   Rhea 28165; KEGG R00517; MetaNetX MNXR97042

34. Cytidylate Kinase (CMP) (CYTK1), EC 2.7.4.14, 2.7.4.25
   ATP + CMP <=> ADP + CDP  (cytosol)
   Genes: WP_005159905.1 or YE105_RS13625
   Rhea 11603; KEGG R00512; MetaNetX MNXR97047

35. adenylate kinase (CTP) (ADK5)
   AMP + CTP <=> ADP + CDP  (cytosol)
   Genes: 994476.3.1248_17.peg

36. Nucleoside-Diphosphate Kinase (ATP:CDP) (NDPK3), EC 2.7.4.6
   ATP + CDP <=> ADP + CTP  (cytosol)
   Genes: YE105_RS15925 or WP_005159537.1
   Rhea 25240; KEGG R00570; MetaNetX MNXR101936

37. dCTP deaminase (DCTPD2), EC 3.5.4.13
   CTP + H2O + H+ => Ammonium + UTP  (cytosol)
   Genes: YE105_RS07880
   MetaNetX MNXR82167

38. CTP Synthase (NH3) (CTPS1), EC 6.3.4.2
   ATP + Ammonium + UTP => ADP + CTP + 2 H+ + phosphate  (cytosol)
   Genes: YE105_RS04515 or (YE105_RS08450 or WP_013649667.1)
   Rhea 16600; KEGG R00571; MetaNetX MNXR96944

39. ribonucleoside-triphosphate reductase (CTP) (RNTR3), EC 1.17.4.2
   CTP + Reduced thioredoxin => dCTP + H2O + Oxidized thioredoxin  (cytosol)
   Genes: YE105_RS02670
   KEGG R02022; MetaNetX MNXR104076

40. adenylate kinase (dCTP) (ADK8)
   AMP + dCTP <=> ADP + dCDP  (cytosol)
   Genes: 994476.3.1248_17.peg

41. Cytidylate Kinase (dCMP) (CYTK2), EC 2.7.4.13, 2.7.4.14, 2.7.4.25
   ATP + dCMP <=> ADP + dCDP  (cytosol)
   Genes: YE105_RS13625 or WP_005159905.1
   Rhea 25097; KEGG R01665; MetaNetX MNXR97053

42. Nucleoside-Diphosphate Kinase (ATP:dCDP) (NDPK7), EC 2.7.4.6
   ATP + dCDP <=> ADP + dCTP  (cytosol)
   Genes: YE105_RS15925 or WP_005159537.1
   Rhea 27681; KEGG R02326; MetaNetX MNXR101939

43. dCTP deaminase (DCTPD), EC 3.5.4.13
   dCTP + H2O + H+ => dUTP + Ammonium  (cytosol)
   Genes: YE105_RS07880
   Rhea 22683; KEGG R02325; MetaNetX MNXR97201

44. adenylate kinase (dUTP) (ADK11)
   AMP + dUTP <=> ADP + dUDP  (cytosol)
   Genes: 994476.3.1248_17.peg

45. Nucleoside-Diphosphate Kinase (ATP:dUDP) (NDPK6), EC 2.7.4.6
   ATP + dUDP <=> ADP + dUTP  (cytosol)
   Genes: YE105_RS15925 or WP_005159537.1
   Rhea 28585; KEGG R02331; MetaNetX MNXR101938

46. ATP:dUMP Phosphotransferase (URIDK3), EC 3.2.1.18
   ATP + dUMP <=> ADP + dUDP  (cytosol)
   Genes: (WP_004704191.1 or YE105_RS00260 or YE105_RS02610) or WP_005157960.1
   MetaNetX MNXR70065

47. UTPcytidine 5-phosphotransferase (CYTDK4), EC 2.7.1.48
   Cytidine + UTP => CMP + H+ + UDP  (cytosol)
   Genes: YE105_RS07875 or WP_005162352.1
   MetaNetX MNXR73672

48. Nucleoside-Diphosphate Kinase (ATP:UDP) (NDPK2), EC 2.7.4.6
   ATP + UDP <=> ADP + UTP  (cytosol)
   Genes: 994476.3.3302_16.peg
   Rhea 25101; KEGG R00156; MetaNetX MNXR101935

49. ribonucleoside-triphosphate reductase (UTP) (RNTR4), EC 1.17.4.2
   Reduced thioredoxin + UTP => dUTP + H2O + Oxidized thioredoxin  (cytosol)
   Genes: YE105_RS02670
   KEGG R02023; MetaNetX MNXR104079

50. Uridine triphosphate:AMP phosphotransferase (UTPATPT), EC 2.7.4.10
   AMP + UTP <=> ADP + UDP  (cytosol)
   Genes: 994476.3.1248_17.peg
   MetaNetX MNXR73615

51. Ribonucleoside-Diphosphate Reductase (CDP) (RNDR3), EC 1.17.4.1
   CDP + Reduced thioredoxin => dCDP + H2O + Oxidized thioredoxin  (cytosol)
   Genes: YE105_RS14370 or (YE105_RS16585 and YE105_RS16590 and YE105_RS16580) or YE105_RS14365
   KEGG R02024; MetaNetX MNXR104064

52. Deoxyguanylate Kinase (dGMP:ATP) (DGK1), EC 2.7.4.12, 2.7.4.13, 2.7.4.8
   ATP + dGMP <=> ADP + dGDP  (cytosol)
   Genes: (WP_004704191.1 or YE105_RS00260 or YE105_RS02610) or WP_020283462.1 or (WP_004704191.1 or YE105_RS00260 or YE105_RS02610)
   Rhea 12700; KEGG R02090; MetaNetX MNXR97320

53. adenylate kinase (dGTP) (ADK9)
   AMP + dGTP <=> ADP + dGDP  (cytosol)
   Genes: 994476.3.1248_17.peg

54. Nucleoside-Diphosphate Kinase (ATP:dGDP) (NDPK5), EC 2.7.4.6
   ATP + dGDP <=> ADP + dGTP  (cytosol)
   Genes: YE105_RS15925 or WP_005159537.1
   Rhea 27693; KEGG R01857; MetaNetX MNXR96118

55. Nucleoside triphosphate tripolyhydrolase (NTPTP1), EC 3.1.5.1
   dGTP + H2O => Deoxyguanosine + triphosphate(5-)  (cytosol)
   Genes: WP_005164096.1
   MetaNetX MNXR69563

56. adenylate kinase (Inorganic triphosphate) (ADK2), EC 2.7.4.3
   AMP + triphosphate(5-) <=> ADP + Diphosphate  (cytosol)
   Genes: WP_005158184.1 or YE105_RS06180
   MetaNetX MNXR480

57. Deoxyuridine Kinase (ATP:Deoxyuridine) (DURIK1), EC 2.7.1.145, 2.7.1.21
   ATP + Deoxyuridine => ADP + dUMP + H+  (cytosol)
   Genes: (YE105_RS12040 or WP_005169307.1) or WP_005163305.1
   Rhea 28209; KEGG R02099; MetaNetX MNXR97817

58. Thymidylate Synthase (TMDS), EC 2.1.1.45
   dUMP + 5,10-Methylenetetrahydrofolate => 7,8-Dihydrofolate + dTMP  (cytosol)
   Genes: 994476.3.990_20.peg
   KEGG R02101; MetaNetX MNXR104889

59. DTMP Kinase (DTMPK), EC 2.7.4.12, 2.7.4.13, 2.7.4.9
   ATP + dTMP => ADP + dTDP  (cytosol)
   Genes: YE105_RS13070 or WP_020283462.1 or WP_005157960.1
   Rhea 13520; KEGG R02094; MetaNetX MNXR97804

60. adenylate kinase (dTTP) (ADK10)
   AMP + dTTP <=> ADP + dTDP  (cytosol)
   Genes: 994476.3.1248_17.peg

61. Nucleoside-Diphosphate Kinase (ATP:dTDP) (NDPK4), EC 2.7.4.6
   ATP + dTDP <=> ADP + dTTP  (cytosol)
   Genes: YE105_RS15925 or WP_005159537.1
   Rhea 27685; KEGG R02093; MetaNetX MNXR101937

62. Deoxyuridine Phosphorylase (DURIPP), EC 2.4.2.1, 2.4.2.2, 2.4.2.3, 2.4.2.4
   Deoxyuridine + phosphate <=> 2-Deoxy-D-ribose 1-phosphate + uracil  (cytosol)
   Genes: YE105_RS03105 or WP_005159070.1
   Rhea 22827; KEGG R02484; MetaNetX MNXR97818

63. guanosine-5-triphosphate,3-diphosphate diphosphatase (GTPDPDP), EC 3.6.1.40
   Guanosine 3-diphosphate 5-triphosphate + H2O => H+ + phosphate + Guanosine 3,5-bis(diphosphate)  (cytosol)
   Genes: YE105_RS00890
   MetaNetX MNXR69191

64. guanosine-3,5-bis(diphosphate) 3-diphosphatase (PPGPPDP), EC 3.1.7.2
   H2O + Guanosine 3,5-bis(diphosphate) => GDP + Diphosphate  (cytosol)
   Genes: YE105_RS00250
   MetaNetX MNXR69771

65. Guanylate Cyclase (GUACYC), EC 4.6.1.1, 4.6.1.2
   GTP => 3,5-cyclic GMP(1-) + Diphosphate  (cytosol)
   Genes: WP_013649876.1
   Rhea 13668; KEGG R00434; MetaNetX MNXR100463

66. 3, 5-Cyclic-Nucleotide Phosphodiesterase (PDE4), EC 3.1.4.17, 3.1.4.35
   3,5-cyclic GMP(1-) + H2O => GMP + H+  (cytosol)
   Genes: YE105_RS06785 or WP_013649503.1 or YE105_RS17635
   Rhea 16960; KEGG R01234; MetaNetX MNXR100078

67. Inosine hydrolase (INSH), EC 3.2.2.8
   H2O + Inosine => Hypoxanthine + D-ribose  (cytosol)
   Genes: YE105_RS17040 or WP_005164746.1
   MetaNetX MNXR69281

68. Nucleoside-Diphosphate Kinase (ATP:GDP) (NDPK1), EC 2.7.4.6
   ATP + GDP <=> ADP + GTP  (cytosol)
   Genes: YE105_RS15925 or WP_005159537.1
   Rhea 27689; KEGG R00330; MetaNetX MNXR96119

69. Nucleoside-Diphosphate Kinase (ATP:DIDP) (NDPK10), EC 2.7.4.6
   ATP + dIDP <=> ADP + dITP(4-)  (cytosol)
   Genes: WP_005159537.1
   Rhea 30942; KEGG R03530; MetaNetX MNXR101934

70. ATP:nucleoside-phosphate phosphotransferase (NPPH)
   ATP + Nucleoside phosphate <=> ADP + Nucleoside diphosphate  (cytosol)
   Genes: YE105_RS02610 or YE105_RS00260 or WP_004704191.1

71. 5-Nucleotidase (dAMP) (NTD6), EC 3.1.3.5, 3.1.3.89
   dAMP(2-) + H2O => 2-deoxyadenosine + phosphate  (cytosol)
   Genes: YE105_RS06250
   Rhea 29374; KEGG R02088; MetaNetX MNXR102036

72. Deoxyadenosine Deaminase (DADA), EC 3.5.4.4
   2-deoxyadenosine + H2O + H+ => Deoxyinosine + Ammonium  (cytosol)
   Genes: WP_005164774.1 or YE105_RS11600
   Rhea 28193; KEGG R02556; MetaNetX MNXR97076

73. 5-Nucleotidase (AMP) (NTD7), EC 3.1.3.5
   AMP + H2O => Adenosine + phosphate  (cytosol)
   Genes: YE105_RS06250
   Rhea 29378; KEGG R00183; MetaNetX MNXR102037

74. Adenosine Kinase (ADNK1), EC 2.7.1.20, 2.7.1.74
   Adenosine + ATP => ADP + AMP + H+  (cytosol)
   Genes: WP_005156836.1 or YE105_RS04235
   Rhea 20827; KEGG R00185; MetaNetX MNXR95456

75. 5-Nucleotidase (dGMP) (NTD8), EC 3.1.3.5, 3.1.3.89
   dGMP + H2O => Deoxyguanosine + phosphate  (cytosol)
   Genes: YE105_RS06250
   Rhea 29382; KEGG R01968; MetaNetX MNXR102038

76. Ribonucleoside-Diphosphate Reductase (ADP) (RNDR1), EC 1.17.4.1
   ADP + Reduced thioredoxin => dADP + H2O + Oxidized thioredoxin  (cytosol)
   Genes: YE105_RS14370 or (YE105_RS16585 and YE105_RS16590 and YE105_RS16580) or YE105_RS14365
   KEGG R02017; MetaNetX MNXR104060

77. Ribonucleoside-Diphosphate Reductase (GDP) (RNDR2), EC 1.17.4.1
   GDP + Reduced thioredoxin => dGDP + H2O + Oxidized thioredoxin  (cytosol)
   Genes: YE105_RS14370 or (YE105_RS16580 and YE105_RS16590 and YE105_RS16585) or YE105_RS14365
   KEGG R02019; MetaNetX MNXR104062

78. Ribonucleoside-Diphosphate Reductase (UDP) (RNDR4), EC 1.17.4.1
   Reduced thioredoxin + UDP => dUDP + H2O + Oxidized thioredoxin  (cytosol)
   Genes: YE105_RS14370 or (YE105_RS16580 and YE105_RS16590 and YE105_RS16585) or YE105_RS14365
   KEGG R02018; MetaNetX MNXR104066

79. ribonucleoside-triphosphate reductase (ATP) (RNTR1), EC 1.17.4.2
   ATP + Reduced thioredoxin => dATP + H2O + Oxidized thioredoxin  (cytosol)
   Genes: YE105_RS02670
   KEGG R02014; MetaNetX MNXR104070

80. ribonucleoside-triphosphate reductase (GTP) (RNTR2), EC 1.17.4.2
   GTP + Reduced thioredoxin => dGTP + H2O + Oxidized thioredoxin  (cytosol)
   Genes: YE105_RS02670
   KEGG R02020; MetaNetX MNXR104073

81. Sulfate Adenylyltransferase (SADT), EC 2.7.7.4
   ATP + H+ + sulfate => 5-adenylyl sulfate(2-) + Diphosphate  (cytosol)
   Genes: 994476.3.777_9.peg or 994476.3.778_10.peg
   KEGG R00529; MetaNetX MNXR104240

82. Adenylyl-Sulfate Kinase (ADSK), EC 2.7.1.25
   5-adenylyl sulfate(2-) + ATP => ADP + H+ + Phosphoadenosine phosphosulfate  (cytosol)
   Genes: 994476.3.776.peg
   Rhea 24155; KEGG R00509; MetaNetX MNXR95159

83. Thymidine Kinase (ATP:Thymidine) (TMDK1), EC 2.7.1.145, 2.7.1.21
   ATP + Thymidine => ADP + dTMP + H+  (cytosol)
   Genes: (WP_005169307.1 or YE105_RS12040) or WP_005163305.1
   KEGG R01567; MetaNetX MNXR104885

84. UMP Kinase (UMPK), EC 2.7.4.14, 2.7.4.22, 2.7.4.4
   ATP + UMP <=> ADP + UDP  (cytosol)
   Genes: (YE105_RS06180 or WP_005158184.1) or (WP_004704191.1 or YE105_RS00260 or YE105_RS02610)
   KEGG R00158; MetaNetX MNXR105118

85. ITPcytidine 5-phosphotransferase (CYTDK3), EC 2.7.4.14
   Cytidine + ITP(3-) => CMP + H+ + IDP(3-)  (cytosol)
   Genes: YE105_RS13625 or WP_005159905.1
   MetaNetX MNXR73711

86. Nucleoside-Diphosphate Kinase (ATP:IDP) (NDPK9), EC 2.7.4.6
   ATP + IDP(3-) <=> ADP + ITP(3-)  (cytosol)
   Genes: YE105_RS15925 or WP_005159537.1
   Rhea 30350; KEGG R00722; MetaNetX MNXR101941